Organism: Escherichia coli DH1
Category: Metabolite Pathway / Metabolic

## Description
Palmitate is synthesized by stepwise condensation of C2 units to a growing acyl chain. Each elongation cycle results in the addition of two carbons to the acyl chain, and consists of four separate reactions. The pathway starts with acetyl-CoA interacting with hydrogen carbonate through an ATP driven acetyl-CoA carboxylase resulting in a phosphate, an ADP , a hydrogen ion and a malonyl-CoA. The latter compound interacts with a holo-[acp] through a malonyl-CoA-ACP transacylase resulting in a CoA and a malonyl-[acp]. This compound interacts with hydrogen ion, acetyl-CoA through a KASIII resulting in a CoA, carbon dioxide and an acetoacetyl-[acp]. The latter compound interacts with a hydrogen ion through a NADPH driven 3-oxoacyl-[acyl-carrier-protein] reductase resulting in an NADP and a (R) 3-Hydroxybutanoyl-[acp](1). This compound is then dehydrated by a 3-hydroxyacyl-[acyl-carrier-protein] dehydratase resulting in the release of water and a crotonyl-[acp](2). The crotonyl-[acp] interacts with a hydrogen ion through a NADH enoyl-[acyl-carrier-protein] reductase(NAD) resulting in NAD and a butyryl-[acp](3). The butyryl-[acp] interacts with a hydrogen ion, a malonyl-[acp] through a KASI resulting in a holo-[acp],carbon dioxide and a 3-oxo-hexanoyl-[acp](4). The 3-oxo-hexanoyl-[acp] interacts with a hydrogen ion through a NADPH driven 3-oxoacyl-[acyl-carrier-protein] reductase resulting in an NADP and a (R) 3-Hydroxyhexanoyl-[acp](1). This compound is then dehydrated by a 3-hydroxyacyl-[acyl-carrier-protein] dehydratase resulting in the release of water and a trans hex-2-enoyl-[acp](2). The trans hex-2-enoyl-[acp] interacts with a hydrogen ion through a NADH enoyl-[acyl-carrier-protein] reductase(NAD) resulting in NAD and a hexanoyl-[acp](3). The hexanoyl-[acp] interacts with a hydrogen ion, a malonyl-[acp] through a KASI resulting in a holo-[acp],carbon dioxide and a 3-oxo-octanoyl-[acp](4). The 3-oxo-octanoyl-[acp] interacts with a hydrogen ion through a NADPH driven 3-oxoacyl-[acyl-carrier-protein] reductase resulting in an NADP and a (R) 3-Hydroxyoctanoyl-[acp](1). This compound is then dehydrated by a 3-hydroxyacyl-[acyl-carrier-protein] dehydratase resulting in the release of water and a trans oct-2-enoyl-[acp](2). The trans oct-2-enoyl-[acp] interacts with a hydrogen ion through a NADH enoyl-[acyl-carrier-protein] reductase(NAD) resulting in NAD and a octanoyl-[acp](3). The octanoyl-[acp] interacts with a hydrogen ion, a malonyl-[acp] through a KASI resulting in a holo-[acp],carbon dioxide and a 3-oxo-decanoyl-[acp](4). The 3-oxo-decanoyl-[acp] interacts with a hydrogen ion through a NADPH driven 3-oxoacyl-[acyl-carrier-protein] reductase resulting in an NADP and a (R) 3-Hydroxydecanoyl-[acp](1). This compound is then dehydrated by a 3-hydroxyacyl-[acyl-carrier-protein] dehydratase resulting in the release of water and a trans-delta2-decenoyl-[acp](2). The a trans-delta2-decenoyl-[acp] interacts with a hydrogen ion through a NADH enoyl-[acyl-carrier-protein] reductase(NAD) resulting in NAD and a decanoyl-[acp](3). The decanoyl-[acp] interacts with a malonyl-[acp] through a KASI resulting in a holo-[acp],carbon dioxide and a 3-oxo-dodecanoyl-[acp](4). The 3-oxo-dodecanoyl-[acp ]interacts with a hydrogen ion through a NADPH driven 3-oxoacyl-[acyl-carrier-protein] reductase resulting in an NADP and a (R) 3-Hydroxydodecanoyl-[acp](1). This compound is then dehydrated by a 3-hydroxyacyl-[acyl-carrier-protein] dehydratase resulting in the release of water and a trans dodec-2-enoyl-[acp](2). The trans dodec-2-enoyl-[acp] interacts with a hydrogen ion through a NADH enoyl-[acyl-carrier-protein] reductase(NAD) resulting in NAD and a dodecanoyl-[acp](3). This compound can either react with water spontaneously resulting in a hydrogen ion, a holo-[acp] and a dodecanoic acid or it interacts with a hydrogen ion, a malonyl-[acp] through a KASI resulting in a holo-[acp],carbon dioxide and a 3-oxo-myristoyl-[acp](4). The 3-oxo-myristoyl-[acp] interacts with a hydrogen ion through a NADPH driven 3-oxoacyl-[acyl-carrier-protein] reductase resulting in an NADP and a (3R) 3-Hydroxymyristoyl-[acp](1). This compound is then dehydrated by a 3-hydroxyacyl-[acyl-carrier-protein] dehydratase resulting in the release of water and a trans tetradec-2-enoyl-[acp](2). This compound interacts with a hydrogen ion, through a NADH-driven KASI resulting in a NAD and a myristoyl-[acp]. Myristoyl-[acp] with a hydrogen ion, a malonyl-[acp] through a KASI resulting in a holo-[acp],carbon dioxide and a 3-oxo-palmitoyl-[acp](4). The 3-oxo-palmitoyl-[acp] interacts with a hydrogen ion through a NADPH driven 3-oxoacyl-[acyl-carrier-protein] reductase resulting in an NADP and a (3R) 3-Hydroxypalmitoyl-[acp](1). This compound is then dehydrated by a 3-hydroxyacyl-[acyl-carrier-protein] dehydratase resulting in the release of water and a trans hexadecenoyl-[acp](2). The trans hexadecenoyl-[acp] interacts with a hydrogen ion through a NADH enoyl-[acyl-carrier-protein] reductase(NAD) resulting in NAD and a palmitoyl-[acp](3). Palmitoyl then reacts with water spontaneously resulting in a hydrogen ion, a holo-[acp] and palmitic acid. No integral membrane protein required for long chain fatty acid uptake has been identified in E. coli. The transport of long chain fatty acids across the cytoplasmic membrane is dependent on fatty acyl-CoA synthetase. An energised membrane is necessary for fatty acid transport and it has been suggested that uncharged fatty acids flip across the inner membrane by diffusion.

## References
PMID 1355089, PMID 9339543, PMID 9278503, PMID 3040739

Pathway: Palmitate Biosynthesis 2 (SMP0567127)